One subsystem of BiGGr 562_15111, a genome-scale metabolic model of Escherichia coli (genome 562.15111): 4 reactions and 6 genes.
The model file names no subsystems; reactions are grouped by the subsystem or pathway that their identifiers have in BiGG, VMH, KEGG or MetaCyc, so a group may be only a fragment of its pathway.

reaction | equation | compartment | EC | gene rule | PMID
glutaminase | L-glutamine + H2O -> L-glutamate(1-) + ammonium | periplasm | 1.4.1.13, 1.4.7.1, 3.5.1.2 | MPCEIHND_00971 | -
Glutamate Decarboxylase | L-glutamate(1-) + hydron -> gamma-aminobutyric acid + CO2 | cytosol | 4.1.1.15 | MPCEIHND_01537 or MPCEIHND_03881 | -
glutamate synthase (NADPH) | 2-oxoglutarate(2-) + L-glutamine + hydron + NADPH(4-) -> 2 L-glutamate(1-) + NADP(3-) | cytosol | 1.4.1.13 | MPCEIHND_01232 and MPCEIHND_01231 | -
glutamine synthetase | ATP(4-) + L-glutamate(1-) + ammonium -> ADP(3-) + L-glutamine + hydron + phosphate | cytosol | 6.3.1.2 | MPCEIHND_01885 | -

Subsystem: Glutamate metabolism